Pathway: Biosynthesis of cofactors - Streptococcus ruminicola
KEGG pathway srum01240
Organism: Streptococcus ruminicola (Prokaryotes > Bacteria > Bacilli > Streptococcus)
Projected from a reference pathway through KEGG orthologs, so not all of it need apply to this organism.
Class: Pathway map

Riboflavin biosynthesis, plants and bacteria, GTP => riboflavin/FMN/FAD (module M00125, complete in this genome)
(1) GTP => 2,5-Diamino-6-(5-phospho-D-ribosylamino)pyrimidin-4(3H)-one. GTP + 4 H2O <=> Formate + 2,5-Diamino-6-(5-phospho-D-ribosylamino)pyrimidin-4(3H)-one + 2 Orthophosphate (R00425, EC 3.5.4.25). Catalysed by 3,4-dihydroxy 2-butanone 4-phosphate synthase / GTP cyclohydrolase II: ribA (GPZ88_07485).
(2) 2,5-Diamino-6-(5-phospho-D-ribosylamino)pyrimidin-4(3H)-one => 5-Amino-6-(5'-phosphoribosylamino)uracil. 2,5-Diamino-6-(5-phospho-D-ribosylamino)pyrimidin-4(3H)-one + H2O <=> 5-Amino-6-(5'-phosphoribosylamino)uracil + Ammonia (R03459, EC 3.5.4.26). Catalysed by diaminohydroxyphosphoribosylaminopyrimidine deaminase / 5-amino-6-(5-phosphoribosylamino)uracil reductase: ribD (GPZ88_07475).
(3) 5-Amino-6-(5'-phosphoribosylamino)uracil => 5-Amino-6-(5'-phospho-D-ribitylamino)uracil. 5-Amino-6-(5'-phospho-D-ribitylamino)uracil + NADP+ <=> 5-Amino-6-(5'-phosphoribosylamino)uracil + NADPH + H+ (R03458, EC 1.1.1.193). Catalysed by diaminohydroxyphosphoribosylaminopyrimidine deaminase / 5-amino-6-(5-phosphoribosylamino)uracil reductase: ribD.
(4) 5-Amino-6-(5'-phospho-D-ribitylamino)uracil => 5-Amino-6-(1-D-ribitylamino)uracil. 5-Amino-6-(5'-phospho-D-ribitylamino)uracil + H2O <=> 5-Amino-6-(1-D-ribitylamino)uracil + Orthophosphate (R07280, EC 3.1.3.104). Catalysed by 5-amino-6-(5-phospho-D-ribitylamino)uracil phosphatase: GPZ88_06285.
(5) New starting compound: D-Ribulose 5-phosphate => L-3,4-Dihydroxybutan-2-one 4-phosphate. D-Ribulose 5-phosphate <=> L-3,4-Dihydroxybutan-2-one 4-phosphate + Formate (R07281, EC 4.1.99.12). Catalysed by 3,4-dihydroxy 2-butanone 4-phosphate synthase / GTP cyclohydrolase II: ribA.
(6) 5-Amino-6-(1-D-ribitylamino)uracil + L-3,4-Dihydroxybutan-2-one 4-phosphate => 6,7-Dimethyl-8-(D-ribityl)lumazine. 5-Amino-6-(1-D-ribitylamino)uracil + L-3,4-Dihydroxybutan-2-one 4-phosphate <=> 6,7-Dimethyl-8-(D-ribityl)lumazine + 2 H2O + Orthophosphate (R04457, EC 2.5.1.78). Catalysed by 6,7-dimethyl-8-ribityllumazine synthase: GPZ88_07490.
(7) 6,7-Dimethyl-8-(D-ribityl)lumazine => Riboflavin. 2 6,7-Dimethyl-8-(D-ribityl)lumazine <=> Riboflavin + 5-Amino-6-(1-D-ribitylamino)uracil (R00066, EC 2.5.1.9). Catalysed by riboflavin synthase: GPZ88_07480.
(8) Riboflavin => FMN. ATP + Riboflavin <=> ADP + FMN (R00549, EC 2.7.1.26). Catalysed by riboflavin kinase / FMN adenylyltransferase: GPZ88_09250.
(9) FMN => FAD. ATP + FMN <=> Diphosphate + FAD (R00161, EC 2.7.7.2). Catalysed by riboflavin kinase / FMN adenylyltransferase: GPZ88_09250.

Pyrimidine ribonucleotide biosynthesis, UMP => UDP/UTP,CDP/CTP (module M00052, complete in this genome)
(1) UMP <=> UDP. ATP + UMP <=> ADP + UDP (R00158, EC 2.7.4.22). Catalysed by uridylate kinase: GPZ88_01970.
(2) UDP <=> UTP. ATP + UDP <=> ADP + UTP (R00156, EC 2.7.4.6). Catalysed by nucleoside-diphosphate kinase: GPZ88_00590.
(3) UTP => CTP. ATP + UTP + Ammonia <=> ADP + Orthophosphate + CTP (R00571, EC 6.3.4.2). Catalysed by CTP synthase: GPZ88_05995. Alternatively: ATP + UTP + L-Glutamine + H2O <=> ADP + Orthophosphate + CTP + L-Glutamate (R00573, EC 6.3.4.2). Catalysed by CTP synthase: GPZ88_05995.
(4) CTP <=> CDP. ATP + CDP <=> ADP + CTP (R00570, EC 2.7.4.6). Catalysed by nucleoside-diphosphate kinase: GPZ88_00590.

NAD biosynthesis, aspartate => quinolinate => NAD (module M00115, complete in this genome)
(1) L-Aspartate => Iminoaspartate. L-Aspartate + Oxygen <=> Iminoaspartate + Hydrogen peroxide (R00481, EC 1.4.3.16). Catalysed by L-aspartate oxidase: GPZ88_02980.
(2) Iminoaspartate => Quinolinate. Quinolinate + 2 H2O + Orthophosphate <=> Iminoaspartate + Glycerone phosphate (R04292, EC 2.5.1.72). Catalysed by quinolinate synthase: nadA (GPZ88_02985).
(3) Quinolinate => Nicotinate D-ribonucleotide. Nicotinate D-ribonucleotide + Diphosphate + CO2 <=> Quinolinate + 5-Phospho-alpha-D-ribose 1-diphosphate (R03348, EC 2.4.2.19). Catalysed by nicotinate-nucleotide pyrophosphorylase (carboxylating): nadC (GPZ88_02975).
(4) Nicotinate D-ribonucleotide => Deamino-NAD+. ATP + Nicotinate D-ribonucleotide <=> Diphosphate + Deamino-NAD+ (R03005, EC 2.7.7.18). Catalysed by nicotinate-nucleotide adenylyltransferase: GPZ88_02665.
(5) Deamino-NAD+ => NAD+. ATP + Deamino-NAD+ + Ammonia <=> AMP + Diphosphate + NAD+ (R00189, EC 6.3.1.5). Catalysed by NAD+ synthase: nadE (GPZ88_06565).

Pantothenate biosynthesis, valine/L-aspartate => pantothenate (module M00119, complete in this genome)
(1) L-Valine <=> 3-Methyl-2-oxobutanoic acid. L-Valine + 2-Oxoglutarate <=> 3-Methyl-2-oxobutanoic acid + L-Glutamate (R01214, EC 2.6.1.42). Catalysed by branched-chain amino acid aminotransferase: GPZ88_08290.
(2) 3-Methyl-2-oxobutanoic acid => 2-Dehydropantoate. 5,10-Methylenetetrahydrofolate + 3-Methyl-2-oxobutanoic acid + H2O <=> Tetrahydrofolate + 2-Dehydropantoate (R01226, EC 2.1.2.11). Catalysed by 3-methyl-2-oxobutanoate hydroxymethyltransferase: panB (GPZ88_05390).
(3) 2-Dehydropantoate => (R)-Pantoate. (R)-Pantoate + NADP+ <=> 2-Dehydropantoate + NADPH + H+ (R02472, EC 1.1.1.169). Catalysed by 2-dehydropantoate 2-reductase: GPZ88_05860.
(4) New starting compound: L-Aspartate => beta-Alanine. L-Aspartate <=> beta-Alanine + CO2 (R00489, EC 4.1.1.11). Catalysed by aspartate 1-decarboxylase: GPZ88_05380.
(5) (R)-Pantoate + beta-Alanine => Pantothenate. ATP + (R)-Pantoate + beta-Alanine <=> AMP + Diphosphate + Pantothenate (R02473, EC 6.3.2.1). Catalysed by pantoate--beta-alanine ligase: GPZ88_05385.

Coenzyme A biosynthesis, pantothenate => CoA (module M00120, complete in this genome)
(1) Pantothenate => D-4'-Phosphopantothenate. ATP + Pantothenate <=> ADP + D-4'-Phosphopantothenate (R03018, EC 2.7.1.33). Catalysed by type I pantothenate kinase: GPZ88_09155.
(2) D-4'-Phosphopantothenate => (R)-4'-Phosphopantothenoyl-L-cysteine. CTP + D-4'-Phosphopantothenate + L-Cysteine <=> CMP + Diphosphate + (R)-4'-Phosphopantothenoyl-L-cysteine (R04231, EC 6.3.2.5). Catalysed by phosphopantothenate---cysteine ligase (CTP): GPZ88_09065.
(3) (R)-4'-Phosphopantothenoyl-L-cysteine => Pantetheine 4'-phosphate. (R)-4'-Phosphopantothenoyl-L-cysteine <=> Pantetheine 4'-phosphate + CO2 (R03269, EC 4.1.1.36). Catalysed by phosphopantothenoylcysteine decarboxylase: coaC (GPZ88_09070).
(4) Pantetheine 4'-phosphate => Dephospho-CoA. ATP + Pantetheine 4'-phosphate <=> Diphosphate + Dephospho-CoA (R03035, EC 2.7.7.3). Catalysed by pantetheine-phosphate adenylyltransferase: coaD (GPZ88_06900).
(5) Dephospho-CoA => CoA. ATP + Dephospho-CoA <=> ADP + CoA (R00130, EC 2.7.1.24). Catalysed by dephospho-CoA kinase: GPZ88_01905.

Adenine ribonucleotide biosynthesis, IMP => ADP,ATP (module M00049, complete in this genome)
(1) IMP => N6-(1,2-Dicarboxyethyl)-AMP. GTP + IMP + L-Aspartate <=> GDP + Orthophosphate + N6-(1,2-Dicarboxyethyl)-AMP (R01135, EC 6.3.4.4). Catalysed by adenylosuccinate synthase: GPZ88_03755.
(2) N6-(1,2-Dicarboxyethyl)-AMP => AMP. N6-(1,2-Dicarboxyethyl)-AMP <=> Fumarate + AMP (R01083, EC 4.3.2.2). Catalysed by adenylosuccinate lyase: purB (GPZ88_04675).
(3) AMP => ADP. ATP + AMP <=> 2 ADP (R00127, EC 2.7.4.3). Catalysed by adenylate kinase: GPZ88_04835.
(4) ADP => ATP. ATP + NDP <=> ADP + Nucleoside triphosphate (R00331, EC 2.7.4.6). Catalysed by nucleoside-diphosphate kinase: GPZ88_00590.

C1-unit interconversion, prokaryotes (module M00140, complete in this genome)
(1) Tetrahydrofolate => 5,10-Methylenetetrahydrofolate. 5,10-Methylenetetrahydrofolate + Glycine + H2O <=> Tetrahydrofolate + L-Serine (R00945, EC 2.1.2.1). Catalysed by glycine hydroxymethyltransferase: GPZ88_08555.
(2) 5,10-Methylenetetrahydrofolate <=> 5,10-Methenyltetrahydrofolate. 5,10-Methylenetetrahydrofolate + NADP+ <=> 5,10-Methenyltetrahydrofolate + NADPH (R01220, EC 1.5.1.5). Catalysed by methylenetetrahydrofolate dehydrogenase (NADP+) / methenyltetrahydrofolate cyclohydrolase: GPZ88_07160.
(3) 5,10-Methenyltetrahydrofolate <=> 10-Formyltetrahydrofolate. 5,10-Methenyltetrahydrofolate + H2O <=> 10-Formyltetrahydrofolate + H+ (R01655, EC 3.5.4.9). Catalysed by methylenetetrahydrofolate dehydrogenase (NADP+) / methenyltetrahydrofolate cyclohydrolase: GPZ88_07160.
(4) 10-Formyltetrahydrofolate => Tetrahydrofolate. Tetrahydrofolate + Formate + ATP <=> ADP + Orthophosphate + 10-Formyltetrahydrofolate (R00943, EC 6.3.4.3). Catalysed by formate--tetrahydrofolate ligase: GPZ88_09060.

De novo pyrimidine biosynthesis, glutamine (+ PRPP) => UMP (module M00051, partly present)
(1) L-Glutamine => Carbamoyl phosphate. 2 ATP + L-Glutamine + HCO3- + H2O <=> 2 ADP + Orthophosphate + L-Glutamate + Carbamoyl phosphate (R00575, EC 6.3.5.5). Catalysed by carbamoyl-phosphate synthase large subunit: carB (GPZ88_00075); carbamoyl-phosphate synthase small subunit: carA (GPZ88_00080).
(2) Carbamoyl phosphate => N-Carbamoyl-L-aspartate. Carbamoyl phosphate + L-Aspartate <=> Orthophosphate + N-Carbamoyl-L-aspartate (R01397, EC 2.1.3.2). Catalysed by aspartate carbamoyltransferase catalytic subunit: GPZ88_00085.
(3) N-Carbamoyl-L-aspartate => (S)-Dihydroorotate. (S)-Dihydroorotate + H2O <=> N-Carbamoyl-L-aspartate (R01993, EC 3.5.2.3). Catalysed by dihydroorotase: GPZ88_08265.
(4) (S)-Dihydroorotate => Orotate. (S)-Dihydroorotate + Fumarate <=> Orotate + Succinate (R01867, EC 1.3.98.1). Catalysed by dihydroorotate dehydrogenase (fumarate): GPZ88_07245. Alternatively: (S)-Dihydroorotate + NAD+ <=> Orotate + H+ + NADH (R01869, EC 1.3.1.14). Catalysed by dihydroorotate dehydrogenase electron transfer subunit: GPZ88_08230; dihydroorotate dehydrogenase (NAD+) catalytic subunit: GPZ88_08235.
(5) Orotate + 5-Phospho-alpha-D-ribose 1-diphosphate => Orotidine 5'-phosphate. Orotidine 5'-phosphate + Diphosphate <=> Orotate + 5-Phospho-alpha-D-ribose 1-diphosphate (R01870, EC 2.4.2.10). Catalysed by orotate phosphoribosyltransferase: GPZ88_08250.
(6) Orotidine 5'-phosphate => UMP. Orotidine 5'-phosphate <=> UMP + CO2 (R00965, EC 4.1.1.23). Catalysed by orotidine-5'-phosphate decarboxylase: pyrF (GPZ88_04630), pyrF (GPZ88_08240).

Tetrahydrofolate biosynthesis, mediated by ribA and trpF, GTP => THF (module M00840, partly present)
(1) GTP => 2,5-Diamino-6-(5-phospho-D-ribosylamino)pyrimidin-4(3H)-one. Reaction R00425 (ribA), as in step 1 of module M00125.
(2) 2,5-Diamino-6-(5-phospho-D-ribosylamino)pyrimidin-4(3H)-one => Dihydroneopterin phosphate. Reaction R11072. No gene is listed for this step.
(3) Dihydroneopterin phosphate => 7,8-Dihydroneopterin. Reaction R04621. No gene is listed for this step.
(4) 7,8-Dihydroneopterin => 6-(Hydroxymethyl)-7,8-dihydropterin. 7,8-Dihydroneopterin <=> Glycolaldehyde + 6-(Hydroxymethyl)-7,8-dihydropterin (R03504, EC 4.1.2.25). Catalysed by 7,8-dihydroneopterin aldolase/epimerase/oxygenase: folB (GPZ88_09525).
(5) 6-(Hydroxymethyl)-7,8-dihydropterin => 6-Hydroxymethyl-7,8-dihydropterin diphosphate. ATP + 6-(Hydroxymethyl)-7,8-dihydropterin <=> AMP + 6-Hydroxymethyl-7,8-dihydropterin diphosphate (R03503, EC 2.7.6.3). Catalysed by 2-amino-4-hydroxy-6-hydroxymethyldihydropteridine diphosphokinase: folK (GPZ88_09520).
(6) From the product of step 4: 6-(Hydroxymethyl)-7,8-dihydropterin => Dihydropteroate. 6-(Hydroxymethyl)-7,8-dihydropterin + 4-Aminobenzoate <=> Dihydropteroate + H2O (R03066, EC 2.5.1.15). Catalysed by dihydropteroate synthase: folP (GPZ88_09530).
(7) From the product of step 5: 6-Hydroxymethyl-7,8-dihydropterin diphosphate => Dihydropteroate. 6-Hydroxymethyl-7,8-dihydropterin diphosphate + 4-Aminobenzoate <=> Diphosphate + Dihydropteroate (R03067, EC 2.5.1.15). Catalysed by dihydropteroate synthase: folP.
(8) Dihydropteroate => Dihydrofolate. ATP + Dihydropteroate + L-Glutamate <=> ADP + Orthophosphate + Dihydrofolate (R02237, EC 6.3.2.12, 6.3.2.17). Catalysed by dihydrofolate synthase / folylpolyglutamate synthase: GPZ88_00155, GPZ88_09540.
(9) Dihydrofolate <=> Tetrahydrofolate. Tetrahydrofolate + NAD+ <=> Dihydrofolate + NADH + H+ (R00936, EC 1.5.1.3). Catalysed by dihydrofolate reductase: GPZ88_09635. Alternatively: Tetrahydrofolate + NADP+ <=> Dihydrofolate + NADPH + H+ (R00939, EC 1.5.1.3). Catalysed by dihydrofolate reductase: GPZ88_09635.

Pimeloyl-ACP biosynthesis, BioC-BioH pathway, malonyl-ACP => pimeloyl-ACP (module M00572, partly present)
(1) Malonyl-[acyl-carrier protein] => Malonyl-[acp] methyl ester. Reaction R09543. No gene is listed for this step.
(2) Malonyl-[acp] methyl ester => 3-Ketoglutaryl-[acp] methyl ester. Malonyl-[acp] methyl ester + Malonyl-[acyl-carrier protein] <=> 3-Ketoglutaryl-[acp] methyl ester + CO2 + Acyl-carrier protein (R10115, EC 2.3.1.179). Catalysed by 3-oxoacyl-[acyl-carrier-protein] synthase II: fabF (GPZ88_06230).
(3) 3-Ketoglutaryl-[acp] methyl ester => 3-Hydroxyglutaryl-[acp] methyl ester. 3-Ketoglutaryl-[acp] methyl ester + NADPH + H+ <=> 3-Hydroxyglutaryl-[acp] methyl ester + NADP+ (R10116, EC 1.1.1.100). Catalysed by 3-oxoacyl-[acyl-carrier protein] reductase: GPZ88_02035, fabG (GPZ88_06225).
(4) 3-Hydroxyglutaryl-[acp] methyl ester => Enoylglutaryl-[acp] methyl ester. 3-Hydroxyglutaryl-[acp] methyl ester <=> Enoylglutaryl-[acp] methyl ester + H2O (R10117, EC 4.2.1.59). Catalysed by 3-hydroxyacyl-[acyl-carrier-protein] dehydratase: fabZ (GPZ88_06240).
(5) Enoylglutaryl-[acp] methyl ester => Glutaryl-[acp] methyl ester. Reaction R10118. No gene is listed for this step.
(6) Glutaryl-[acp] methyl ester => 3-Ketopimeloyl-[acp] methyl ester. Glutaryl-[acp] methyl ester + Malonyl-[acyl-carrier protein] <=> 3-Ketopimeloyl-[acp] methyl ester + CO2 + Acyl-carrier protein (R10119, EC 2.3.1.179). Catalysed by 3-oxoacyl-[acyl-carrier-protein] synthase II: fabF.
(7) 3-Ketopimeloyl-[acp] methyl ester => 3-Hydroxypimeloyl-[acp] methyl ester. 3-Ketopimeloyl-[acp] methyl ester + NADPH + H+ <=> 3-Hydroxypimeloyl-[acp] methyl ester + NADP+ (R10120, EC 1.1.1.100). Catalysed by 3-oxoacyl-[acyl-carrier protein] reductase: GPZ88_02035, fabG.
(8) 3-Hydroxypimeloyl-[acp] methyl ester => Enoylpimeloyl-[acp] methyl ester. 3-Hydroxypimeloyl-[acp] methyl ester <=> Enoylpimeloyl-[acp] methyl ester + H2O (R10121, EC 4.2.1.59). Catalysed by 3-hydroxyacyl-[acyl-carrier-protein] dehydratase: fabZ.
(9) Enoylpimeloyl-[acp] methyl ester => Pimeloyl-[acyl-carrier protein] methyl ester. Reaction R10122. No gene is listed for this step.
(10) Pimeloyl-[acyl-carrier protein] methyl ester => Pimeloyl-[acyl-carrier protein]. Reaction R09725. No gene is listed for this step.

Glutathione biosynthesis, glutamate => glutathione (module M00118, partly present)
(1) L-Glutamate => gamma-L-Glutamyl-L-cysteine. ATP + L-Glutamate + L-Cysteine <=> ADP + Orthophosphate + gamma-L-Glutamyl-L-cysteine (R00894, EC 6.3.2.2). Catalysed by glutamate---cysteine ligase: gshAB (GPZ88_03760).
(2) gamma-L-Glutamyl-L-cysteine => Glutathione. ATP + gamma-L-Glutamyl-L-cysteine + Glycine <=> ADP + Orthophosphate + Glutathione (R00497, EC 6.3.2.3). Catalysed by glutamate---cysteine ligase / glutathione synthase: gshAB.

Further reactions
- L-Glutamate => L-Glutamyl-tRNA(Glu). tRNA(Glu) + L-Glutamate + ATP <=> L-Glutamyl-tRNA(Glu) + Diphosphate + AMP (R05578, EC 6.1.1.24). Catalysed by nondiscriminating glutamyl-tRNA synthetase: GPZ88_03585.
- Adenylyl-[sulfur-carrier protein] => Thiocarboxy-[sulfur-carrier protein]. [Enzyme]-S-sulfanylcysteine + Adenylyl-[sulfur-carrier protein] + Reduced acceptor <=> AMP + Thiocarboxy-[sulfur-carrier protein] + [Enzyme]-cysteine + Acceptor (R07461, EC 2.8.1.4). Catalysed by tRNA uracil 4-sulfurtransferase: thiI (GPZ88_00140).
- 4-Amino-2-methyl-5-(phosphooxymethyl)pyrimidine => 4-Amino-5-hydroxymethyl-2-methylpyrimidine diphosphate. ATP + 4-Amino-2-methyl-5-(phosphooxymethyl)pyrimidine <=> ADP + 4-Amino-5-hydroxymethyl-2-methylpyrimidine diphosphate (R04509, EC 2.7.4.7). Catalysed by hydroxymethylpyrimidine/phosphomethylpyrimidine kinase: thiD (GPZ88_09320).
- 4-Amino-5-hydroxymethyl-2-methylpyrimidine diphosphate + 2-(2-Carboxy-4-methylthiazol-5-yl)ethyl phosphate => Thiamin monophosphate. 4-Amino-5-hydroxymethyl-2-methylpyrimidine diphosphate + 2-(2-Carboxy-4-methylthiazol-5-yl)ethyl phosphate <=> Thiamin monophosphate + Diphosphate + CO2 (R10712, EC 2.5.1.3). Catalysed by thiamine-phosphate pyrophosphorylase: GPZ88_09310.
- D-Fructose 6-phosphate => D-Mannose 6-phosphate. D-Mannose 6-phosphate <=> D-Fructose 6-phosphate (R00772, EC 5.3.1.8). Catalysed by mannose-6-phosphate isomerase: manA (GPZ88_05375).
- D-Glucose 1-phosphate => UDP-glucose. UTP + D-Glucose 1-phosphate <=> Diphosphate + UDP-glucose (R00289, EC 2.7.7.9). Catalysed by UTP--glucose-1-phosphate uridylyltransferase: galU (GPZ88_03625).
- 2-Oxo-3-hydroxy-4-phosphobutanoate <=> O-Phospho-4-hydroxy-L-threonine. O-Phospho-4-hydroxy-L-threonine + 2-Oxoglutarate <=> 2-Oxo-3-hydroxy-4-phosphobutanoate + L-Glutamate (R05085, EC 2.6.1.52). Catalysed by phosphoserine aminotransferase: serC (GPZ88_02130).
- Thiamine => Thiamin diphosphate. ATP + Thiamine <=> AMP + Thiamin diphosphate (R00619, EC 2.7.6.2). Catalysed by thiamine pyrophosphokinase: GPZ88_03240.
- D-Ribose 5-phosphate + D-Glyceraldehyde 3-phosphate + L-Glutamine => Pyridoxal phosphate. D-Ribose 5-phosphate + D-Glyceraldehyde 3-phosphate + L-Glutamine <=> Pyridoxal phosphate + L-Glutamate + 3 H2O + Orthophosphate (R10089, EC 4.3.3.6). Catalysed by pyridoxal 5'-phosphate synthase pdxS subunit: pdxS (GPZ88_09355); pyridoxal 5'-phosphate synthase pdxT subunit: pdxT (GPZ88_09350).
- Chorismate => 4-Amino-4-deoxychorismate. Chorismate + L-Glutamine <=> 4-Amino-4-deoxychorismate + L-Glutamate (R01716, EC 2.6.1.85). Catalysed by para-aminobenzoate synthetase / 4-amino-4-deoxychorismate lyase: pabB (GPZ88_09545).
- 4-Amino-4-deoxychorismate => 4-Aminobenzoate. 4-Amino-4-deoxychorismate <=> 4-Aminobenzoate + Pyruvate (R05553, EC 4.1.3.38). Catalysed by para-aminobenzoate synthetase / 4-amino-4-deoxychorismate lyase: pabB.
- GTP => 7,8-Dihydroneopterin 3'-triphosphate. GTP + H2O <=> 7,8-Dihydroneopterin 3'-triphosphate + Formate (R00424, EC 3.5.4.16). Catalysed by GTP cyclohydrolase IA: folE (GPZ88_09535).
- 7,8-Dihydroneopterin 3'-triphosphate => 6-Pyruvoyltetrahydropterin. 7,8-Dihydroneopterin 3'-triphosphate <=> 6-Pyruvoyltetrahydropterin + Triphosphate (R04286, EC 4.2.3.12). Catalysed by 6-pyruvoyltetrahydropterin/6-carboxytetrahydropterin synthase: queD (GPZ88_09800).
- 4-Methyl-5-(2-phosphooxyethyl)thiazole + 4-Amino-5-hydroxymethyl-2-methylpyrimidine diphosphate => Thiamin monophosphate. 4-Amino-5-hydroxymethyl-2-methylpyrimidine diphosphate + 4-Methyl-5-(2-phosphooxyethyl)thiazole <=> Diphosphate + Thiamin monophosphate (R03223, EC 2.5.1.3). Catalysed by thiamine-phosphate pyrophosphorylase: GPZ88_09310.
- NAD+ => NADP+. ATP + NAD+ <=> ADP + NADP+ (R00104, EC 2.7.1.23). Catalysed by NAD+ kinase: GPZ88_08460.
- Dihydrofolate <=> Folate. Dihydrofolate + NAD+ <=> Folate + NADH + H+ (R02235, EC 1.5.1.3). Catalysed by dihydrofolate reductase: GPZ88_09635.
- Folate => Tetrahydrofolate. Tetrahydrofolate + 2 NAD+ <=> Folate + 2 NADH + 2 H+ (R00937, EC 1.5.1.3). Catalysed by dihydrofolate reductase: GPZ88_09635.
- Tetrahydrofolate <=> THF-L-glutamate. ATP + Tetrahydrofolate + L-Glutamate <=> ADP + Orthophosphate + THF-L-glutamate (R00942, EC 6.3.2.17). Catalysed by dihydrofolate synthase / folylpolyglutamate synthase: GPZ88_00155, GPZ88_09540.
- Folate => Tetrahydrofolate. Tetrahydrofolate + 2 NADP+ <=> Folate + 2 NADPH + 2 H+ (R00940, EC 1.5.1.3). Catalysed by dihydrofolate reductase: GPZ88_09635.
- Dihydrofolate <=> Folate. Dihydrofolate + NADP+ <=> Folate + NADPH + H+ (R02236, EC 1.5.1.3). Catalysed by dihydrofolate reductase: GPZ88_09635.
- Thiamine => 5-(2-Hydroxyethyl)-4-methylthiazole + 4-Amino-5-hydroxymethyl-2-methylpyrimidine. Thiamine + H2O <=> 4-Amino-5-hydroxymethyl-2-methylpyrimidine + 5-(2-Hydroxyethyl)-4-methylthiazole + H+ (R02133, EC 3.5.99.2). Catalysed by thiaminase (transcriptional activator TenA): tenA (GPZ88_09325).
- 4-Amino-5-hydroxymethyl-2-methylpyrimidine => 4-Amino-2-methyl-5-(phosphooxymethyl)pyrimidine. ATP + 4-Amino-5-hydroxymethyl-2-methylpyrimidine <=> ADP + 4-Amino-2-methyl-5-(phosphooxymethyl)pyrimidine (R03471, EC 2.7.1.49). Catalysed by hydroxymethylpyrimidine/phosphomethylpyrimidine kinase: thiD.
- 5-(2-Hydroxyethyl)-4-methylthiazole => 4-Methyl-5-(2-phosphooxyethyl)thiazole. ATP + 5-(2-Hydroxyethyl)-4-methylthiazole <=> ADP + 4-Methyl-5-(2-phosphooxyethyl)thiazole (R04448, EC 2.7.1.50). Catalysed by hydroxyethylthiazole kinase: thiM (GPZ88_09315).
- Enzyme N6-(dihydrolipoyl)lysine <=> Enzyme N6-(lipoyl)lysine. Enzyme N6-(dihydrolipoyl)lysine + NAD+ <=> Enzyme N6-(lipoyl)lysine + NADH + H+ (R07618, EC 1.8.1.4). Catalysed by dihydrolipoyl dehydrogenase: lpdA (GPZ88_08605).
- Pyridoxal <=> Pyridoxal phosphate. ATP + Pyridoxal <=> ADP + Pyridoxal phosphate (R00174, EC 2.7.1.35). Catalysed by pyridoxine kinase: GPZ88_05965, GPZ88_09035.
- L-Methionine => S-Adenosyl-L-methionine. Orthophosphate + Diphosphate + S-Adenosyl-L-methionine <=> ATP + L-Methionine + H2O (R00177, EC 2.5.1.6). Catalysed by S-adenosylmethionine synthetase: GPZ88_07615.
- Nicotinate => Nicotinate D-ribonucleotide. Nicotinate D-ribonucleotide + Diphosphate + ADP + Orthophosphate <=> Nicotinate + 5-Phospho-alpha-D-ribose 1-diphosphate + ATP + H2O + H+ (R01724, EC 6.3.4.21). Catalysed by nicotinate phosphoribosyltransferase: GPZ88_06560.
- Pyridoxine <=> Pyridoxine phosphate. ATP + Pyridoxine <=> ADP + Pyridoxine phosphate (R01909, EC 2.7.1.35). Catalysed by pyridoxine kinase: GPZ88_05965, GPZ88_09035.
- L-Cysteine => [Enzyme]-S-sulfanylcysteine. [Enzyme]-cysteine + L-Cysteine <=> [Enzyme]-S-sulfanylcysteine + L-Alanine (R07460, EC 2.8.1.7). Catalysed by cysteine desulfurase: GPZ88_00145, GPZ88_08440.
- Octanoic acid => [Lipoyl-carrier protein E2]-N6-octanoyl-L-lysine. ATP + Octanoic acid + Lipoyl-carrier protein E2 <=> [Lipoyl-carrier protein E2]-N6-octanoyl-L-lysine + AMP + Diphosphate (R12429, EC 6.3.1.20). Catalysed by lipoate---protein ligase: GPZ88_08625.
- 7,8-Dihydrobiopterin => Tetrahydrobiopterin. Tetrahydrobiopterin + NADP+ <=> 7,8-Dihydrobiopterin + NADPH + H+ (R11765, EC 1.5.1.3). Catalysed by dihydrofolate reductase: GPZ88_09635.
- THF-polyglutamate <=> THF-polyglutamate. ATP + THF-polyglutamate(n) + L-Glutamate <=> ADP + Orthophosphate + THF-polyglutamate(n+1) (R04241, EC 6.3.2.17). Catalysed by dihydrofolate synthase / folylpolyglutamate synthase: GPZ88_00155, GPZ88_09540.

Modules complete in this genome
- Riboflavin biosynthesis, plants and bacteria, GTP => riboflavin/FMN/FAD (M00125)
- Adenine ribonucleotide biosynthesis, IMP => ADP,ATP (M00049)
- Pyrimidine ribonucleotide biosynthesis, UMP => UDP/UTP,CDP/CTP (M00052)
- C1-unit interconversion, prokaryotes (M00140)
- NAD biosynthesis, aspartate => quinolinate => NAD (M00115)
- Pantothenate biosynthesis, valine/L-aspartate => pantothenate (M00119)
- Coenzyme A biosynthesis, pantothenate => CoA (M00120)
- Pyridoxal phosphate biosynthesis, R5P + glyceraldehyde-3P + glutamine => pyridoxal-P (M00916)
